One subsystem of 1348429.0 (lanl/friendlyNets), a genome-scale metabolic model of Effusibacillus lacus: 23 reactions and 35 genes.
The model file names no subsystems; reactions are grouped by the subsystem or pathway that their identifiers have in BiGG, VMH, KEGG or MetaCyc, so a group may be only a fragment of its pathway.

- Propionyl-CoA + ATP + H2CO3 → D-methylmalonyl-CoA + ADP + Phosphate + H+ in the cytosol. Propanoyl-CoA:carbon-dioxide ligase (ADP-forming) (EC 6.4.1.3), encoded by WP_096184213.1.
- 2-methyl-3-hydroxy-butyryl-CoA + NAD ⇌ 2-Methylacetoacetyl-CoA + NADH + H+ in the cytosol. (2S,3S)-3-hydroxy-2-methylbutanoyl-CoA:NAD+ oxidoreductase (EC 1.1.1.178, 1.1.1.35), encoded by WP_096181867.1 or WP_096181863.1 or WP_231705707.1 or WP_231705712.1 or WP_096181705.1.
- Acetyl-CoA + Propionyl-CoA ⇌ CoA + 2-Methylacetoacetyl-CoA in the cytosol. acetyl-CoA:propanoyl-CoA 2-C-acetyltransferase (EC 2.3.1.16, 2.3.1.9), encoded by WP_096180537.1 or WP_096181854.1 or WP_096181702.1 or WP_096180970.1 or WP_096181862.1 or WP_096181143.1.
- Dihydrolipoamide + Isobutyryl-CoA ⇌ CoA + S-(2-Methylpropionyl)-dihydrolipoamide in the cytosol. 2-methylpropanoyl-CoA:enzyme N6-(dihydrolipoyl)lysine S-(2-methylpropanoyl)transferase (EC 2.3.1.168), encoded by WP_096184103.1.
- Lipoamide + 2-Methyl-1-hydroxypropyl-TPP ⇌ TPP + S-(2-Methylpropionyl)-dihydrolipoamide in the cytosol. rxn07431 (EC 1.2.4.4), encoded by WP_096184105.1 and WP_096184107.1.
- 3MOP + TPP + H+ → 2-Methyl-1-hydroxybutyl-TPP + CO2 in the cytosol. rxn07434 (EC 1.2.4.4), encoded by WP_096184105.1 and WP_096184107.1.
- Lipoamide + 2-Methyl-1-hydroxybutyl-TPP ⇌ S-(2-Methylbutanoyl)-dihydrolipoamide-E + TPP in the cytosol. rxn07435 (EC 1.2.4.4), encoded by WP_096184105.1 and WP_096184107.1.
- 3-Methyl-1-hydroxybutyl-TPP + Lipoamide ⇌ S-(3-Methylbutanoyl)-dihydrolipoamide-E + TPP in the cytosol. rxn07433 (EC 1.2.4.4), encoded by WP_096184105.1 and WP_096184107.1.
- TPP + H+ + 3-Methyl-2-oxobutanoate → CO2 + 2-Methyl-1-hydroxypropyl-TPP in the cytosol. rxn07430 (EC 1.2.4.4), encoded by WP_096184105.1 and WP_096184107.1.
- TPP + H+ + 4MOP → CO2 + 3-Methyl-1-hydroxybutyl-TPP in the cytosol. rxn07432 (EC 1.2.4.4), encoded by WP_096184105.1 and WP_096184107.1.
- Dihydrolipoamide + Isovaleryl-CoA ⇌ CoA + S-(3-Methylbutanoyl)-dihydrolipoamide-E in the cytosol. 3-methylbutanoyl-CoA:enzyme N6-(dihydrolipoyl)lysine S-(3-methylbutanoyl)transferase (EC 2.3.1.168), encoded by WP_096184103.1.
- Dihydrolipoamide + 2-Methylbutyryl-CoA ⇌ CoA + S-(2-Methylbutanoyl)-dihydrolipoamide-E in the cytosol. (S)-2-methylbutanoyl-CoA:enzyme N6-(dihydrolipoyl)lysine S-(2-methylbutanoyl)transferase (EC 2.3.1.168), encoded by WP_096184103.1.
- HMG-CoA ⇌ 3-Methylglutaconyl-CoA + H2O in the cytosol. (S)-3-Hydroxy-3-methylglutaryl-CoA hydro-lyase (trans-3-methylglutaconyl-CoA-forming) (EC 4.2.1.18), encoded by WP_096181791.1.
- L-Isoleucine + 2-Oxoglutarate ⇌ L-Glutamate + 3MOP in the cytosol. L-Isoleucine:2-oxoglutarate aminotransferase (EC 2.6.1.42), encoded by WP_096183345.1 or WP_096183563.1.
- 2-Oxoglutarate + L-Valine ⇌ L-Glutamate + 3-Methyl-2-oxobutanoate in the cytosol. L-Valine:2-oxoglutarate aminotransferase (EC 2.6.1.42, 2.6.1.6), encoded by WP_096183345.1 or WP_096183563.1.
- 2-Oxoglutarate + L-Leucine ⇌ L-Glutamate + 4MOP in the cytosol. L-Leucine:2-oxoglutarate aminotransferase (EC 2.6.1.42, 2.6.1.6, 2.6.1.67), encoded by WP_096183345.1 or WP_096183563.1.
- H2O + NAD + L-Leucine ⇌ 4MOP + NADH + NH3 + H+ in the cytosol. L-leucine:NAD+ oxidoreductase(deaminating) (EC 1.4.1.9), encoded by WP_096184217.1.
- L-Valine + H2O + NAD ⇌ NADH + NH3 + H+ + 3-Methyl-2-oxobutanoate in the cytosol. L-Valine:NAD+ oxidoreductase(deaminating) (EC 1.4.1.-, 1.4.1.23, 1.4.1.9), encoded by WP_096184217.1.
- Methacrylyl-CoA + H2O ⇌ (S)-3-Hydroxyisobutyryl-CoA in the cytosol. (S)-3-Hydroxyisobutyryl-CoA hydro-lyase (EC 4.2.1.17), encoded by WP_096182054.1 or WP_096181851.1 or WP_096180971.1 or WP_096182053.1 or WP_096181726.1 or WP_096181965.1 or WP_165912559.1 or WP_096180194.1 or WP_096182363.1.
- 2-methyl-3-hydroxy-butyryl-CoA ⇌ H2O + Tiglyl-CoA in the cytosol. (2S,3S)-3-Hydroxy-2-methylbutanoyl-CoA hydro-liase (EC 4.2.1.17), encoded by WP_096182054.1 or WP_096181851.1 or WP_096180971.1 or WP_096182053.1 or WP_096181726.1 or WP_096181965.1 or WP_165912559.1 or WP_096180194.1 or WP_096182363.1.
- Dimethylacryloyl-CoA + FADH2 → Isovaleryl-CoA + FAD + H+ in the cytosol. 3-Methylbutanoyl-CoA:(acceptor) 2,3-oxidoreductase (EC 1.3.8.4, 1.3.99.10, 1.3.99.3), encoded by WP_096183372.1 or WP_096180261.1.
- L-methylmalonyl-CoA ⇌ Succinyl-CoA in the cytosol. (R)-Methylmalonyl-CoA CoA-carbonylmutase (EC 5.4.99.2), encoded by WP_096180553.1 or WP_096184090.1.
- ATP + H2CO3 + Dimethylacryloyl-CoA → ADP + Phosphate + H+ + 3-Methylglutaconyl-CoA in the cytosol. 3-Methylcrotonoyl-CoA:carbon-dioxide ligase (ADP-forming) (EC 6.4.1.4), encoded by WP_207907602.1 or WP_275539556.1 or WP_231705735.1.

Subsystem: Valine, leucine and isoleucine degradation